Glycolysis / Gluconeogenesis in Ligilactobacillus saerimneri DSM 16049
Subsystem of Lactobacillus saerimneri DSM 16049 (Tjmoutinho/Lactobacillus), a genome-scale metabolic model of Ligilactobacillus saerimneri DSM 16049. It holds 16 reactions and 18 genes.
The model file names no subsystems; reactions are grouped by the subsystem or pathway that their identifiers have in BiGG, VMH, KEGG or MetaCyc, so a group may be only a fragment of its pathway.

1. ATP:oxaloacetate carboxy-lyase (transphosphorylating;phosphoenolpyruvate-forming), EC 4.1.1.49
   ATP + Oxaloacetate → ADP + CO2 + Phosphoenolpyruvate  (cytosol)
   Genes: 1122153_._5_._peg_._364

2. ITP:oxaloacetate carboxy-lyase (adding ITP; phosphoenolpyruvate-forming), EC 4.1.1.32
   Oxaloacetate + ITP ⇌ CO2 + Phosphoenolpyruvate + IDP  (cytosol)
   Genes: 1122153_._5_._peg_._94

3. ATP:pyruvate 2-O-phosphotransferase, EC 2.7.1.40
   ATP + Pyruvate ⇌ ADP + Phosphoenolpyruvate + H+  (cytosol)
   Genes: 1122153_._5_._peg_._505

4. 2-phospho-D-glycerate hydro-lyase (phosphoenolpyruvate-forming), EC 4.2.1.11
   2-Phospho-D-glycerate ⇌ H2O + Phosphoenolpyruvate  (cytosol)
   Genes: 1122153_._5_._peg_._706

5. D-Glyceraldehyde-3-phosphate:NAD+ oxidoreductase(phosphorylating), EC 1.2.1.12, 1.2.1.59
   NAD + Phosphate + Glyceraldehyde3-phosphate ⇌ NADH + H+ + 1,3-Bisphospho-D-glycerate  (cytosol)
   Genes: 1122153_._5_._peg_._703

6. ATP:3-phospho-D-glycerate 1-phosphotransferase, EC 2.7.2.3
   ATP + 3-Phosphoglycerate ⇌ ADP + 1,3-Bisphospho-D-glycerate  (cytosol)
   Genes: 1122153_._5_._peg_._704

7. GTP:oxaloacetate carboxy-lyase (adding GTP;phosphoenolpyruvate-forming), EC 4.1.1.32
   Oxaloacetate + GTP → CO2 + GDP + Phosphoenolpyruvate  (cytosol)
   Genes: 1122153_._5_._peg_._94

8. (S)-Lactate:NAD+ oxidoreductase, EC 1.1.1.27
   NAD + L-Lactate ⇌ NADH + Pyruvate + H+  (cytosol)
   Genes: (1122153_._5_._peg_._1206 or 1122153_._5_._peg_._587) or (1122153_._5_._peg_._1206 or 1122153_._5_._peg_._587)

9. D-glyceraldehyde-3-phosphate aldose-ketose-isomerase, EC 5.3.1.1
   Glyceraldehyde3-phosphate ⇌ Glycerone-phosphate  (cytosol)
   Genes: 1122153_._5_._peg_._705

10. 2-Phospho-D-glycerate 2,3-phosphomutase, EC 5.4.2.1, 5.4.2.11, 5.4.2.12
   2-Phospho-D-glycerate ⇌ 3-Phosphoglycerate  (cytosol)
   Genes: 1122153_._5_._peg_._353 or 1122153_._5_._peg_._361 or 1122153_._5_._peg_._846

11. Ethanol:NAD+ oxidoreductase, EC 1.1.1.1, 1.1.1.71
   NAD + Ethanol ⇌ NADH + H+ + Acetaldehyde  (cytosol)
   Genes: (1122153_._5_._peg_._555 or 1122153_._5_._peg_._675) or (1122153_._5_._peg_._555 or 1122153_._5_._peg_._675)

12. alpha-D-Glucose 1-phosphate 1,6-phosphomutase, EC 5.4.2.2, 5.4.2.5
   Glucose-1-phosphate ⇌ D-glucose-6-phosphate  (cytosol)
   Genes: 1122153_._5_._peg_._693

13. alpha-D-Glucose 6-phosphate ketol-isomerase, EC 5.1.3.15, 5.3.1.9
   D-glucose-6-phosphate ⇌ beta-D-Glucose 6-phosphate  (cytosol)
   Genes: 1122153_._5_._peg_._312

14. beta-D-Glucose 6-phosphate ketol-isomerase, EC 5.3.1.9
   beta-D-Glucose 6-phosphate ⇌ D-fructose-6-phosphate  (cytosol)
   Genes: 1122153_._5_._peg_._312

15. ATP:beta-D-glucose 6-phosphotransferase, EC 2.7.1.1, 2.7.1.2
   ATP + beta-D-Glucose ⇌ ADP + H+ + beta-D-Glucose 6-phosphate  (cytosol)
   Genes: 1122153_._5_._peg_._84

16. D-glucose 1-epimerase, EC 5.1.3.3
   D-Glucose ⇌ beta-D-Glucose  (cytosol)
   Genes: 1122153_._5_._peg_._356